Pantothenate and CoA biosynthesis in Buchnera aphidicola str. Ak (Acyrthosiphon kondoi)
Subsystem of KBase model GCF_000225445.1, a genome-scale metabolic model of Buchnera aphidicola str. Ak (Acyrthosiphon kondoi). It holds 10 reactions and 6 genes.
The model file names no subsystems; reactions are grouped by the subsystem or pathway that their identifiers have in BiGG, VMH, KEGG or MetaCyc, so a group may be only a fragment of its pathway.

1. CoA:apo-[acyl-carrier-protein] pantetheinephosphotransferase (rxn06023_c0), EC 2.7.8.-, 2.7.8.7
   CoA + apo-ACP <=> Adenosine 3-5-bisphosphate + ACP  (cytosol)
   Genes: BAKON_RS01300

2. (R)-Pantoate:NADP+ 2-oxidoreductase (rxn01790_c0), EC 1.1.1.169
   NADP + Pantoate <=> NADPH + H+ + 2-Dehydropantoate  (cytosol)
   Genes: BAKON_RS03050

3. 5,10-Methylenetetrahydrofolate:3-methyl-2-oxobutanoate hydroxymethyltransferase (rxn00912_c0), EC 2.1.2.11
   H2O + 3-Methyl-2-oxobutanoate + 5-10-Methylenetetrahydrofolate <=> Tetrahydrofolate + 2-Dehydropantoate  (cytosol)
   Genes: BAKON_RS01005

4. 2,3-Dihydroxy-3-methylbutanoate:NADP+ oxidoreductase (isomerizing) (rxn02186_c0), EC 1.1.1.86
   NADPH + H+ + ALCTT <=> NADP + 2,3-Dihydroxy-isovalerate  (cytosol)
   Genes: BAKON_RS03050

5. 2,3-Dihydroxy-3-methylbutanoate hydro-lyase (rxn00898_c0), EC 4.2.1.9
   2,3-Dihydroxy-isovalerate => H2O + 3-Methyl-2-oxobutanoate  (cytosol)
   Genes: BAKON_RS03055

6. ATP:pantothenate 4'-phosphotransferase (rxn12510_c0), EC 2.7.1.33
   ATP + PAN => ADP + H+ + 4-phosphopantothenate  (cytosol)

7. (R)-4'-Phosphopantothenate:L-cysteine ligase (rxn12512_c0), EC 6.3.2.5, 6.3.2.51
   ATP + L-Cysteine + 4-phosphopantothenate => PPi + AMP + 2 H+ + (R)-4'-Phosphopantothenoyl-L-cysteine  (cytosol)

8. N-[(R)-4'-Phosphopantothenoyl]-L-cysteine carboxy-lyase (rxn02341_c0), EC 4.1.1.36
   H+ + (R)-4'-Phosphopantothenoyl-L-cysteine => CO2 + Phosphopantetheine  (cytosol)

9. ATP:pantetheine-4'-phosphate adenylyltransferase (rxn02175_c0), EC 2.7.7.3
   ATP + Phosphopantetheine <=> PPi + Dephospho-CoA  (cytosol)
   Genes: BAKON_RS02965

10. ATP:dephospho-CoA 3'-phosphotransferase (rxn00100_c0), EC 2.7.1.24
   ATP + Dephospho-CoA => ADP + CoA + H+  (cytosol)
   Genes: BAKON_RS01035